Reactions with no subsystem in Lentilactobacillus kisonensis F0435 (part 1 of 2)
Subsystem of Lactobacillus kisonensis F0435 (Tjmoutinho/Lactobacillus), a genome-scale metabolic model of Lentilactobacillus kisonensis F0435. It holds 278 reactions and 229 genes.

1. N-Acyl-L-aspartate amidohydrolase, EC 3.5.1.15
   H2O + N-Acyl-L-aspartate <-> L-Aspartate + Carboxylic acid  (cytosol)
   Genes: 797516_._3_._peg_._2971

2. aminopeptidase, EC 3.4.13.18
   H2O + gly-asp-L <-> Glycine + L-Aspartate  (cytosol)
   Genes: 797516_._3_._peg_._1080 or 797516_._3_._peg_._2190

3. Gly-Phe aminopeptidase, EC 3.4.11.2
   H2O + Gly-Phe <-> Glycine + L-Phenylalanine  (cytosol)
   Genes: 797516_._3_._peg_._1080 or 797516_._3_._peg_._2190

4. aminopeptidase, EC 3.4.13.18
   H2O + L-alanylglycine <-> Glycine + L-Alanine  (cytosol)
   Genes: 797516_._3_._peg_._1080 or 797516_._3_._peg_._2190

5. Gly-Try aminopeptidase, EC 3.4.11.2
   H2O + Gly-Tyr <-> Glycine + L-Tyrosine  (cytosol)
   Genes: 797516_._3_._peg_._1080 or 797516_._3_._peg_._2190

6. aminopeptidase, EC 3.4.13.18
   H2O + Gly-Gln <-> Glycine + L-Glutamine  (cytosol)
   Genes: 797516_._3_._peg_._1080 or 797516_._3_._peg_._2190

7. Gly-Cys aminopeptidase, EC 3.4.11.2
   H2O + Gly-Cys <-> Glycine + L-Cysteine  (cytosol)
   Genes: 797516_._3_._peg_._1080 or 797516_._3_._peg_._2190

8. methionyl aminopeptidase
   H2O + gly-glu-L <-> L-Glutamate + Glycine  (cytosol)
   Genes: 797516_._3_._peg_._1080 or 797516_._3_._peg_._2190

9. 10-Formyltetrahydrofolate:L-glutamate ligase (ADP-forming), EC 6.3.2.12, 6.3.2.17
   ATP + L-Glutamate + 10-Formyltetrahydrofolate -> ADP + Phosphate + H+ + 10-Formyl-THF-L-glutamate  (cytosol)
   Genes: (797516_._3_._peg_._1447 or 797516_._3_._peg_._2571) and (797516_._3_._peg_._1447 or 797516_._3_._peg_._2571)

10. methionyl aminopeptidase
   H2O + ala-L-glu-L <-> L-Glutamate + L-Alanine  (cytosol)
   Genes: 797516_._3_._peg_._1080 or 797516_._3_._peg_._2190

11. 4-Hydroxy-L-glutamate:2-oxoglutarate aminotransferase, EC 2.6.1.23
   2-Oxoglutarate + 4-Hydroxy-L-glutamate <-> L-Glutamate + 4-Hydroxy-2-oxoglutarate  (cytosol)
   Genes: 797516_._3_._peg_._1424 or 797516_._3_._peg_._2286 or 797516_._3_._peg_._2765 or 797516_._3_._peg_._926

12. ATP:L-glutamate 1-phosphotransferase, EC 2.7.2.13
   ATP + L-Glutamate + H+ <-> ADP + L-Glutamyl 1-phosphate  (cytosol)
   Genes: 797516_._3_._peg_._104

13. GramPositiveBiomass auto biomass
   41.2914 ATP + 0.00793966 NAD + 0.00793966 NADP + 0.00793966 CoA + 0.00793966 FAD + 0.00793966 Pyridoxal phosphate + 0.00793966 S-Adenosyl-L-methionine + 0.261005 L-Glutamate + 0.00793966 Heme + 0.00793966 Mn2+ + 0.409331 Glycine + 0.00793966 Zn2+ + 0.267561 L-Alanine + 0.0424026 GTP + 0.323695 L-Lysine + 0.148326 L-Aspartate + 0.00793966 GSH + 0.00793966 Sulfate + 0.193398 L-Arginine + 0.0261242 CTP + 0.261005 L-Glutamine + 0.216753 L-Serine + 0.00793966 TPP + 0.00793966 Cu2+ + 0.113498 L-Methionine + 0.0282247 UTP + 0.00793966 Ca2+ + 0.0544956 L-Tryptophan + 0.176189 L-Phenylalanine + 41.257 H+ + 0.11104 L-Tyrosine + 0.056954 L-Cysteine + 0.00793966 Tetrahydrofolate + 0.00793966 Cl- + 0.34746 L-Leucine + 0.0156793 dATP + 0.00793966 Putrescine + 0.0819482 L-Histidine + 0.161028 L-Proline + 0.148326 L-Asparagine + 0.00793966 Co2+ + 0.307716 L-Valine + 0.186842 L-Threonine + 0.00793966 Calomide + 0.00793966 10-Formyltetrahydrofolate + 0.00793966 K+ + 0.00793966 Riboflavin + 0.0111964 dGTP + 0.00793966 Mg + 0.00793966 Spermidine + 0.270429 L-Isoleucine + 0.00793966 5-Methyltetrahydrofolate + 0.0111964 dCTP + 0.0156793 TTP + 0.00793966 Siroheme + 0.00180606 Bactoprenyl diphosphate + 0.00793966 Fe2+ + 0.00793966 fe3 + 0.00180606 tcam + 0.00793966 ACP + 0.00793966 2-Demethylmenaquinone 8 + 0.00793966 Menaquinone 8 + 0.00858713 phosphatidylethanolamine dioctadecanoyl + 0.00858713 Phosphatidylglycerol dioctadecanoyl + 0.00793966 Ubiquinone-8 + 0.00180606 Peptidoglycan polymer (n subunits) + 0.00180606 glycerol teichoic acid (n=45), linked, unsubstituted + 0.00180606 glycerol teichoic acid (n=45), linked, D-ala substituted + 0.00180606 glycerol teichoic acid (n=45), linked, glucose substituted + 0.00858713 Diisoheptadecanoylphosphatidylethanolamine + 0.00858713 Dianteisoheptadecanoylphosphatidylethanolamine + 0.00858713 Diisoheptadecanoylphosphatidylglycerol + 0.00858713 Dianteisoheptadecanoylphosphatidylglycerol + 0.00180606 Stearoyllipoteichoic acid (n=24), linked, unsubstituted + 0.00180606 Isoheptadecanoyllipoteichoic acid (n=24), linked, unsubstituted + 0.00180606 Anteisoheptadecanoyllipoteichoic acid (n=24), linked, unsubstituted + 0.00180606 Stearoyllipoteichoic acid (n=24), linked, glucose substituted + 0.00180606 Isoheptadecanoyllipoteichoic acid (n=24), linked, glucose substituted + 0.00180606 Anteisoheptadecanoyllipoteichoic acid (n=24), linked, glucose substituted + 0.00180606 Stearoyllipoteichoic acid (n=24), linked, N-acetyl-D-glucosamine + 0.00180606 Isoheptadecanoyllipoteichoic acid (n=24), linked, N-acetyl-D-glucosamine + 0.00180606 Anteisoheptadecanoyllipoteichoic acid (n=24), linked, N-acetyl-D-glucosamine + 0.00180606 Stearoyllipoteichoic acid (n=24), linked, D-alanine substituted + 0.00180606 Isoheptadecanoyllipoteichoic acid (n=24), linked, D-alanine substituted + 0.00180606 Anteisoheptadecanoyllipoteichoic acid (n=24), linked, D-alanine substituted + 0.00858713 Stearoylcardiolipin (B. subtilis) + 0.00858713 Isoheptadecanoylcardiolipin (B. subtilis) + 0.00858713 Anteisoheptadecanoylcardiolipin (B. subtilis) + Protein biosynthesis + DNA replication + RNA transcription -> 45.354 H2O + 41.257 ADP + 41.2491 Phosphate + 0.184898 PPi + 0.00793966 Dimethylbenzimidazole + 0.00793966 Cobinamide + Biomass + 0.00793966 apo-ACP + 0.00722423 Peptidoglycan polymer (n-1 subunits)  (cytosol)

14. Teichoic acid (glucose substituted) export, EC 3.6.3.40
   Prenol-45n teichoic acid-glucose substituted + Peptidoglycan polymer (n-1 subunits) <-> H+ + Undecaprenylphosphate + glycerol teichoic acid (n=45), linked, glucose substituted  (cytosol)
   Genes: 797516_._3_._peg_._2451 and 797516_._3_._peg_._2983

15. Teichoic acid (unsubstituted) export, EC 3.6.3.40
   Prenol-45n teichoic acid + Peptidoglycan polymer (n-1 subunits) <-> H+ + Undecaprenylphosphate + glycerol teichoic acid (n=45), linked, unsubstituted  (cytosol)
   Genes: 797516_._3_._peg_._2451 and 797516_._3_._peg_._2983

16. Teichoic acid (D-alanine substituted) export, EC 3.6.3.40
   Prenol-45n teichoic acid-alanine substituted + Peptidoglycan polymer (n-1 subunits) <-> H+ + Undecaprenylphosphate + glycerol teichoic acid (n=45), linked, D-ala substituted  (cytosol)
   Genes: 797516_._3_._peg_._2451 and 797516_._3_._peg_._2983

17. Peptidoglycan subunit synthesis
   Undecaprenyl-diphospho-N-acetylmuramoyl--N-acetylglucosamine-L-ala-D-glu-meso-2-6-diaminopimeloyl-D-ala-D-ala + Peptidoglycan polymer (n-1 subunits) <-> Bactoprenyl diphosphate + Peptidoglycan polymer (n subunits)  (cytosol)
   Genes: 797516_._3_._peg_._1427 or 797516_._3_._peg_._2921

18. methionyl aminopeptidase
   H2O + ala-L-Thr-L <-> L-Alanine + L-Threonine  (cytosol)
   Genes: 797516_._3_._peg_._1080 or 797516_._3_._peg_._2190

19. aminopeptidase, EC 3.4.13.18
   H2O + Ala-Gln <-> L-Alanine + L-Glutamine  (cytosol)
   Genes: 797516_._3_._peg_._1080 or 797516_._3_._peg_._2190

20. aminopeptidase, EC 3.4.13.18
   H2O + ala-L-asp-L <-> L-Alanine + L-Aspartate  (cytosol)
   Genes: 797516_._3_._peg_._1080 or 797516_._3_._peg_._2190

21. aminopeptidase, EC 3.4.13.18
   H2O + Ala-His <-> L-Alanine + L-Histidine  (cytosol)
   Genes: 797516_._3_._peg_._1080 or 797516_._3_._peg_._2190

22. methionyl aminopeptidase
   H2O + H+ + met-L-ala-L <-> L-Alanine + L-Methionine  (cytosol)
   Genes: 797516_._3_._peg_._1080 or 797516_._3_._peg_._2190

23. aminopeptidase, EC 3.4.13.18
   H2O + Gly-Met <-> Glycine + L-Methionine  (cytosol)
   Genes: 797516_._3_._peg_._1080 or 797516_._3_._peg_._2190

24. Gly-Leu aminopeptidase, EC 3.4.11.2
   H2O + Gly-Leu <-> Glycine + L-Leucine  (cytosol)
   Genes: 797516_._3_._peg_._1080 or 797516_._3_._peg_._2190

25. methionyl aminopeptidase
   H2O + gly-asn-L <-> Glycine + L-Asparagine  (cytosol)
   Genes: 797516_._3_._peg_._1080 or 797516_._3_._peg_._2190

26. L-Histidinol:NAD+ oxidoreductase, EC 1.1.1.23
   H2O + 2 NAD + L-Histidinol <-> 2 NADH + 3 H+ + L-Histidine  (cytosol)
   Genes: 797516_._3_._peg_._2377

27. thiazole phosphate synthesis
   ATP + L-Tyrosine + L-Cysteine + 1-deoxy-D-xylulose5-phosphate -> H2O + CO2 + PPi + AMP + L-Alanine + 2 H+ + 4-Methyl-5--2-phosphoethyl-thiazole + 4-Hydroxy-benzylalcohol  (cytosol)
   Genes: 797516_._3_._peg_._265

28. O-Acylcarnitine acylhydrolase, EC 3.1.1.28
   H2O + O-Acylcarnitine <-> Carboxylic acid + H+ + Carnitine  (cytosol)
   Genes: 797516_._3_._peg_._1982

29. isohexadecanoyl-lipoteichoic acid synthesis (n=24), linked, unsubstituted, EC 2.7.8.12
   24 CDPglycerol + Diglucosyl-1,2 diisohexadecanoylglycerol <-> 24 CMP + 24 H+ + Isohexadecanoyllipoteichoic acid (n=24), linked, unsubstituted  (cytosol)
   Genes: 797516_._3_._peg_._2450

30. isohexadecanoyl-lipoteichoic acid synthesis (n=24), unlinked, D-alanine substituted
   24 ATP + 24 D-Alanine + Isohexadecanoyllipoteichoic acid (n=24), linked, unsubstituted -> 24 PPi + 24 AMP + 48 H+ + Isohexadecanoyllipoteichoic acid (n=24), linked, D-alanine substituted  (cytosol)
   Genes: 797516_._3_._peg_._1151

31. isohexadecanoyl-lipoteichoic acid synthesis (n=24), linked, glucose substituted, EC 2.4.1.52
   24 UDP-glucose + Isohexadecanoyllipoteichoic acid (n=24), linked, unsubstituted <-> 24 UDP + Isohexadecanoyllipoteichoic acid (n=24), linked, glucose substituted  (cytosol)
   Genes: 797516_._3_._peg_._816 or 797516_._3_._peg_._817

32. (S,S)-Butane-2,3-diol:NAD+ oxidoreductase
   NAD + (S,S)-2,3-Butanediol <-> NADH + H+ + (S)-Acetoin  (cytosol)
   Genes: 797516_._3_._peg_._1129 or 797516_._3_._peg_._613

33. [Acyl-carrier-protein] acetyltransferase
   CoA + Myristoyl-ACP <-> Myristoyl-CoA + ACP  (cytosol)
   Genes: 797516_._3_._peg_._494

34. stearyl-ACP:[acyl-carrier-protein] transferase, EC 2.3.1.3
   CoA + H+ + Octodecanoyl-ACP <-> strcoa + ACP  (cytosol)
   Genes: 797516_._3_._peg_._494

35. 13-methyl-tetra-decanoyl-ACP:[acyl-carrier-protein] transferase, EC 2.3.1.0
   CoA + 2 H+ + 13-methyl-tetra-decanoyl-ACP <-> fa3coa + ACP  (cytosol)
   Genes: 797516_._3_._peg_._494

36. 2-methylbutanoyl-CoA:[acyl-carrier-protein] transferase, EC 2.3.1.0
   2-Methylbutyryl-CoA + ACP <-> CoA + H+ + 2-methylbutyryl-ACP  (cytosol)
   Genes: 797516_._3_._peg_._494

37. 4-methyl-3-oxo-hexanoyl-ACP:malonyl-[acyl-carrier-protein] C-acyltransferase (decarboxylating), EC 2.3.1.0
   Malonyl-acyl-carrierprotein- + 2-methylbutyryl-ACP -> CO2 + ACP + 4-methyl-3-oxo-hexanoyl-ACP  (cytosol)
   Genes: 797516_._3_._peg_._492 and 797516_._3_._peg_._496

38. 2-methylpropionyl-CoA:[acyl-carrier-protein] transferase, EC 2.3.1.0
   Isobutyryl-CoA + ACP <-> CoA + H+ + isobutyryl-ACP  (cytosol)
   Genes: 797516_._3_._peg_._494

39. 2-methylpropionyl-ACP:malonyl-[acyl-carrier-protein] C-acyltransferase (decarboxylating), EC 2.3.1.0
   Malonyl-acyl-carrierprotein- + isobutyryl-ACP -> CO2 + ACP + 4-methyl-3-oxo-pentanoyl-ACP  (cytosol)
   Genes: 797516_._3_._peg_._492 and 797516_._3_._peg_._496

40. 14-methyl-hexa-decanoyl-ACP:[acyl-carrier-protein] transferase, EC 2.3.1.0
   CoA + 2 H+ + 14-methyl-hexa-decanoyl-ACP <-> fa12coa + ACP  (cytosol)
   Genes: 797516_._3_._peg_._494

41. anteisoheptadecanoyl-1-acylglycerol-3-phosphate O-acyltransferase, EC 2.3.1.51
   fa12coa + 1-anteisoheptadecanoyl-sn-glycerol 3-phosphate -> CoA + H+ + 1,2-dianteisoheptadecanoyl-sn-glycerol 3-phosphate  (cytosol)

42. anteisoheptadecanoyl-phosphatidate cytidylyltransferase, EC 2.7.7.41
   CTP + 1,2-dianteisoheptadecanoyl-sn-glycerol 3-phosphate <-> PPi + H+ + CDP-1,2-dianteisoheptadecanoylglycerol  (cytosol)
   Genes: 797516_._3_._peg_._2485

43. anteisoheptadecanoyl-CDPdiacylglycerol:sn-glycerol-3-phosphate 3-phosphatidyltransferase, EC 2.7.8.5
   Glycerol-3-phosphate + CDP-1,2-dianteisoheptadecanoylglycerol <-> CMP + Dianteisoheptadecanoylphosphatidylglycerophosphate  (cytosol)
   Genes: 797516_._3_._peg_._2559

44. anteisoheptadecanoyl-Phosphatidylglycerophosphate phosphohydrolase, EC 3.1.3.27
   H2O + Dianteisoheptadecanoylphosphatidylglycerophosphate -> Phosphate + H+ + Dianteisoheptadecanoylphosphatidylglycerol  (cytosol)

45. anteisoheptadecanoyl-cardiolipin synthase
   2 Dianteisoheptadecanoylphosphatidylglycerol -> Glycerol + Anteisoheptadecanoylcardiolipin (B. subtilis)  (cytosol)

46. Glycerophosphodiester phosphodiesterase (Glycerophosphoglycerol), EC 3.1.4.46
   H2O + Glycerophosphoglycerol <-> H+ + Glycerol-3-phosphate + Glycerol  (cytosol)
   Genes: 797516_._3_._peg_._1330 or 797516_._3_._peg_._1512 or 797516_._3_._peg_._1513 or 797516_._3_._peg_._1514 or 797516_._3_._peg_._862 or 797516_._3_._peg_._929

47. isopentadecanoyl-CDPdiacylglycerol:sn-glycerol-3-phosphate 3-phosphatidyltransferase, EC 2.7.8.5
   Glycerol-3-phosphate + CDP-1,2-diisopentadecanoylglycerol <-> CMP + Diisopentadecanoylphosphatidylglycerophosphate  (cytosol)
   Genes: 797516_._3_._peg_._2559

48. anteisopentadecanoyl-CDPdiacylglycerol:sn-glycerol-3-phosphate 3-phosphatidyltransferase, EC 2.7.8.5
   Glycerol-3-phosphate + CDP-1,2-dianteisopentadecanoylglycerol <-> CMP + Dianteisopentadecanoylphosphatidylglycerophosphate  (cytosol)
   Genes: 797516_._3_._peg_._2559

49. Phosphatidylglycerol synthase (n-C16:0), EC 2.7.8.5
   Glycerol-3-phosphate + CDP-1,2-dihexadecanoylglycerol <-> CMP + Phosphatidylglycerophosphate dihexadecanoyl  (cytosol)
   Genes: 797516_._3_._peg_._2559

50. Phosphatidylglycerol synthase (n-C18:1), EC 2.7.8.5
   Glycerol-3-phosphate + CDP-1,2-dioctadec-11-enoylglycerol <-> CMP + Phosphatidylglycerophosphate dioctadec-11-enoyl  (cytosol)
   Genes: 797516_._3_._peg_._2559

51. isohexadecanoyl-CDPdiacylglycerol:sn-glycerol-3-phosphate 3-phosphatidyltransferase, EC 2.7.8.5
   Glycerol-3-phosphate + CDP-1,2-diisohexadecanoylglycerol <-> CMP + Diisohexadecanoylphosphatidylglycerophosphate  (cytosol)
   Genes: 797516_._3_._peg_._2559

52. Phosphatidylglycerol synthase (n-C18:0), EC 2.7.8.5
   Glycerol-3-phosphate + CDP-1,2-dioctadecanoylglycerol <-> CMP + Phosphatidylglycerophosphate dioctadecanoyl  (cytosol)
   Genes: 797516_._3_._peg_._2559

53. Phosphatidylglycerol synthase (n-C14:1), EC 2.7.8.5
   Glycerol-3-phosphate + CDP-1,2-ditetradec-7-enoylglycerol <-> CMP + Phosphatidylglycerophosphate ditetradec-7-enoyl  (cytosol)
   Genes: 797516_._3_._peg_._2559

54. Phosphatidylglycerol synthase (n-C14:0), EC 2.7.8.5
   Glycerol-3-phosphate + CDP-1,2-ditetradecanoylglycerol <-> CMP + Phosphatidylglycerophosphate ditetradecanoyl  (cytosol)
   Genes: 797516_._3_._peg_._2559

55. isoheptadecanoyl-CDPdiacylglycerol:sn-glycerol-3-phosphate 3-phosphatidyltransferase, EC 2.7.8.5
   Glycerol-3-phosphate + CDP-1,2-diisoheptadecanoylglycerol <-> CMP + Diisoheptadecanoylphosphatidylglycerophosphate  (cytosol)
   Genes: 797516_._3_._peg_._2559

56. isoheptadecanoyl-Phosphatidylglycerophosphate phosphohydrolase, EC 3.1.3.27
   H2O + Diisoheptadecanoylphosphatidylglycerophosphate -> Phosphate + H+ + Diisoheptadecanoylphosphatidylglycerol  (cytosol)

57. isoheptadecanoyl-cardiolipin synthase
   2 Diisoheptadecanoylphosphatidylglycerol -> Glycerol + Isoheptadecanoylcardiolipin (B. subtilis)  (cytosol)

58. isotetradecanoyl-CDPdiacylglycerol:sn-glycerol-3-phosphate 3-phosphatidyltransferase, EC 2.7.8.5
   Glycerol-3-phosphate + CDP-1,2-diisotetradecanoylglycerol <-> CMP + Diisotetradecanoylphosphatidylglycerophosphate  (cytosol)
   Genes: 797516_._3_._peg_._2559

59. Phosphatidylglycerol synthase (n-C12:0), EC 2.7.8.5
   Glycerol-3-phosphate + CDP-1,2-didodecanoylglycerol <-> CMP + Phosphatidylglycerophosphate didodecanoyl  (cytosol)
   Genes: 797516_._3_._peg_._2559

60. Phosphatidylglycerol synthase (n-C16:1), EC 2.7.8.5
   Glycerol-3-phosphate + CDP-1,2-dihexadec-9-enoylglycerol <-> CMP + Phosphatidylglycerophosphate dihexadec-9-enoyl  (cytosol)
   Genes: 797516_._3_._peg_._2559

61. Lysophospholipase L1 (2-acylglycerophosphotidate, n-C18:0) (periplasm), EC 3.1.1.5
   H+ + Glycerol-3-phosphate + ocdca -> H2O + 1-octadecanoyl-sn-glycerol 3-phosphate  (cytosol)

62. Phospholipase A2 (phosphatidate, n-C18:0) (periplasm), EC 3.1.1.4
   2 H+ + ocdca + 1-octadecanoyl-sn-glycerol 3-phosphate -> H2O + 1,2-dioctadecanoyl-sn-glycerol 3-phosphate  (cytosol)

63. CDP-diacylglycerol synthetase (n-C18:0), EC 2.7.7.41
   CTP + 1,2-dioctadecanoyl-sn-glycerol 3-phosphate <-> PPi + H+ + CDP-1,2-dioctadecanoylglycerol  (cytosol)
   Genes: 797516_._3_._peg_._2485

64. diacylglycerol kinase (n-C18:0), EC 2.7.1.107
   ADP + 1,2-dioctadecanoyl-sn-glycerol 3-phosphate -> ATP + 1,2-Diacyl-sn-glycerol dioctadecanoyl  (cytosol)

65. stearoyl-UDP-glucosyltransferase (monoglucosyl)
   UDP-glucose + 1,2-Diacyl-sn-glycerol dioctadecanoyl -> UDP + Monoglucosyl-1,2 distearoylglycerol  (cytosol)

66. stearoyl-UDP-glucosyltransferase (diglucosyl)
   UDP-glucose + Monoglucosyl-1,2 distearoylglycerol -> UDP + Diglucosyl-1,2 distearoylglycerol  (cytosol)

67. stearoyl-lipoteichoic acid synthesis (n=24), linked, unsubstituted, EC 2.7.8.12
   24 CDPglycerol + Diglucosyl-1,2 distearoylglycerol <-> 24 CMP + 24 H+ + Stearoyllipoteichoic acid (n=24), linked, unsubstituted  (cytosol)
   Genes: 797516_._3_._peg_._2450

68. stearoyl-lipoteichoic acid synthesis (n=24), linked, glucose substituted, EC 2.4.1.52
   24 UDP-glucose + Stearoyllipoteichoic acid (n=24), linked, unsubstituted <-> 24 UDP + Stearoyllipoteichoic acid (n=24), linked, glucose substituted  (cytosol)
   Genes: 797516_._3_._peg_._816 or 797516_._3_._peg_._817

69. stearoyl-lipoteichoic acid synthesis (n=24), unlinked, D-alanine substituted
   24 ATP + 24 D-Alanine + Stearoyllipoteichoic acid (n=24), linked, unsubstituted -> 24 PPi + 24 AMP + 48 H+ + Stearoyllipoteichoic acid (n=24), linked, D-alanine substituted  (cytosol)
   Genes: 797516_._3_._peg_._1151

70. stearoyl-lipoteichoic acid synthesis (n=24), linked, N-acetylglucosamine substituted, EC 2.7.8.-
   24 UDP-N-acetylglucosamine + Stearoyllipoteichoic acid (n=24), linked, unsubstituted -> 24 UDP + Stearoyllipoteichoic acid (n=24), linked, N-acetyl-D-glucosamine  (cytosol)

71. anteisoheptadecanoyl-glycerol-3-phosphate O-acyltransferase, EC 2.3.1.15
   Glycerol-3-phosphate + fa12coa -> CoA + 1-anteisoheptadecanoyl-sn-glycerol 3-phosphate  (cytosol)

72. isoheptadecanoyl-glycerol-3-phosphate O-acyltransferase, EC 2.3.1.15
   Glycerol-3-phosphate + fa11coa -> CoA + 1-isoheptadecanoyl-sn-glycerol 3-phosphate  (cytosol)

73. isoheptadecanoyl-1-acylglycerol-3-phosphate O-acyltransferase, EC 2.3.1.51
   fa11coa + 1-isoheptadecanoyl-sn-glycerol 3-phosphate -> CoA + H+ + 1,2-diisoheptadecanoyl-sn-glycerol 3-phosphate  (cytosol)

74. isoheptadecanoyl-phosphatidate cytidylyltransferase, EC 2.7.7.41
   CTP + 1,2-diisoheptadecanoyl-sn-glycerol 3-phosphate <-> PPi + H+ + CDP-1,2-diisoheptadecanoylglycerol  (cytosol)
   Genes: 797516_._3_._peg_._2485

75. isoheptadecanoyl-CDPdiacylglycerol-serine O-phosphatidyltransferase, EC 2.7.8.8
   L-Serine + CDP-1,2-diisoheptadecanoylglycerol -> CMP + 2 H+ + Diisoheptadecanoylphosphatidylserine  (cytosol)

76. isoheptadecanoyl-phosphatidylserine decarboxylase, EC 4.1.1.65
   2 H+ + Diisoheptadecanoylphosphatidylserine -> CO2 + Diisoheptadecanoylphosphatidylethanolamine  (cytosol)

77. isoheptadecanoyl-Diacylglycerol kinase, EC 2.7.1.107
   ADP + 1,2-diisoheptadecanoyl-sn-glycerol 3-phosphate -> ATP + 1,2-Diisoheptadecanoyl-sn-glycerol  (cytosol)

78. isoheptadecanoyl-UDP-glucosyltransferase (monoglucosyl)
   UDP-glucose + 1,2-Diisoheptadecanoyl-sn-glycerol -> UDP + Monoglucosyl-1,2 diisoheptadecanoylglycerol  (cytosol)

79. isoheptadecanoyl-UDP-glucosyltransferase (diglucosyl)
   UDP-glucose + Monoglucosyl-1,2 diisoheptadecanoylglycerol -> UDP + Diglucosyl-1,2 diisoheptadecanoylglycerol  (cytosol)

80. isoheptadecanoyl-lipoteichoic acid synthesis (n=24), linked, unsubstituted, EC 2.7.8.12
   24 CDPglycerol + Diglucosyl-1,2 diisoheptadecanoylglycerol <-> 24 CMP + 24 H+ + Isoheptadecanoyllipoteichoic acid (n=24), linked, unsubstituted  (cytosol)
   Genes: 797516_._3_._peg_._2450

81. isoheptadecanoyl-lipoteichoic acid synthesis (n=24), linked, glucose substituted, EC 2.4.1.52
   24 UDP-glucose + Isoheptadecanoyllipoteichoic acid (n=24), linked, unsubstituted <-> 24 UDP + Isoheptadecanoyllipoteichoic acid (n=24), linked, glucose substituted  (cytosol)
   Genes: 797516_._3_._peg_._816 or 797516_._3_._peg_._817

82. isoheptadecanoyl-lipoteichoic acid synthesis (n=24), unlinked, D-alanine substituted
   24 ATP + 24 D-Alanine + Isoheptadecanoyllipoteichoic acid (n=24), linked, unsubstituted -> 24 PPi + 24 AMP + 48 H+ + Isoheptadecanoyllipoteichoic acid (n=24), linked, D-alanine substituted  (cytosol)
   Genes: 797516_._3_._peg_._1151

83. isoheptadecanoyl-lipoteichoic acid synthesis (n=24), linked, N-acetylglucosamine substituted, EC 2.7.8.-
   24 UDP-N-acetylglucosamine + Isoheptadecanoyllipoteichoic acid (n=24), linked, unsubstituted -> 24 UDP + Isoheptadecanoyllipoteichoic acid (n=24), linked, N-acetyl-D-glucosamine  (cytosol)

84. anteisoheptadecanoyl-CDPdiacylglycerol-serine O-phosphatidyltransferase, EC 2.7.8.8
   L-Serine + CDP-1,2-dianteisoheptadecanoylglycerol -> CMP + 2 H+ + Dianteisoheptadecanoylphosphatidylserine  (cytosol)

85. anteisoheptadecanoyl-phosphatidylserine decarboxylase, EC 4.1.1.65
   2 H+ + Dianteisoheptadecanoylphosphatidylserine -> CO2 + Dianteisoheptadecanoylphosphatidylethanolamine  (cytosol)

86. anteisoheptadecanoyl-phosphatidic acid phosphatase, EC 3.1.3.4
   H2O + 1,2-dianteisoheptadecanoyl-sn-glycerol 3-phosphate -> Phosphate + H+ + 1,2-Dianteisoheptadecanoyl-sn-glycerol  (cytosol)

87. anteisoheptadecanoyl-UDP-glucosyltransferase (monoglucosyl)
   UDP-glucose + 1,2-Dianteisoheptadecanoyl-sn-glycerol -> UDP + Monoglucosyl-1,2 dianteisoheptadecanoylglycerol  (cytosol)

88. anteisoheptadecanoyl-UDP-glucosyltransferase (diglucosyl)
   UDP-glucose + Monoglucosyl-1,2 dianteisoheptadecanoylglycerol -> UDP + Diglucosyl-1,2 dianteisoheptadecanoylglycerol  (cytosol)

89. anteisoheptadecanoyl-lipoteichoic acid synthesis (n=24), linked, unsubstituted, EC 2.7.8.12
   24 CDPglycerol + Diglucosyl-1,2 dianteisoheptadecanoylglycerol <-> 24 CMP + 24 H+ + Anteisoheptadecanoyllipoteichoic acid (n=24), linked, unsubstituted  (cytosol)
   Genes: 797516_._3_._peg_._2450

90. anteisoheptadecanoyl-lipoteichoic acid synthesis (n=24), linked, glucose substituted, EC 2.4.1.52
   24 UDP-glucose + Anteisoheptadecanoyllipoteichoic acid (n=24), linked, unsubstituted <-> 24 UDP + Anteisoheptadecanoyllipoteichoic acid (n=24), linked, glucose substituted  (cytosol)
   Genes: 797516_._3_._peg_._816 or 797516_._3_._peg_._817

91. anteisoheptadecanoyl-lipoteichoic acid synthesis (n=24), unlinked, D-alanine substituted
   24 ATP + 24 D-Alanine + Anteisoheptadecanoyllipoteichoic acid (n=24), linked, unsubstituted -> 24 PPi + 24 AMP + 48 H+ + Anteisoheptadecanoyllipoteichoic acid (n=24), linked, D-alanine substituted  (cytosol)
   Genes: 797516_._3_._peg_._1151

92. anteisoheptadecanoyl-lipoteichoic acid synthesis (n=24), linked, N-acetylglucosamine substituted, EC 2.7.8.-
   24 UDP-N-acetylglucosamine + Anteisoheptadecanoyllipoteichoic acid (n=24), linked, unsubstituted -> 24 UDP + Anteisoheptadecanoyllipoteichoic acid (n=24), linked, N-acetyl-D-glucosamine  (cytosol)

93. 12-methyl-tetra-decanoyl-ACP:[acyl-carrier-protein] transferase, EC 2.3.1.0
   CoA + 2 H+ + 12-methyl-tetra-decanoyl-ACP <-> fa4coa + ACP  (cytosol)
   Genes: 797516_._3_._peg_._494

94. 12-methyl-tridecanoyl-ACP:[acyl-carrier-protein] transferase, EC 2.3.1.0
   CoA + 2 H+ + 12-methyl-tridecanoyl-ACP <-> fa1coa + ACP  (cytosol)
   Genes: 797516_._3_._peg_._494

95. 15-methyl-hexa-decanoyl-ACP:[acyl-carrier-protein] transferase, EC 2.3.1.0
   CoA + 2 H+ + 15-methyl-hexa-decanoyl-ACP <-> fa11coa + ACP  (cytosol)
   Genes: 797516_._3_._peg_._494

96. 14-methyl-pentadecanoyl-ACP:[acyl-carrier-protein] transferase, EC 2.3.1.0
   CoA + 2 H+ + 14-methyl-pentadecanoyl-ACP <-> fa6coa + ACP  (cytosol)
   Genes: 797516_._3_._peg_._494

97. 3-methylbutanoyl-CoA:[acyl-carrier-protein] transferase, EC 2.3.1.0
   Isovaleryl-CoA + ACP <-> CoA + H+ + isovaleryl-ACP  (cytosol)
   Genes: 797516_._3_._peg_._494

98. 3-methylbutanoyl-ACP:malonyl-[acyl-carrier-protein] C-acyltransferase (decarboxylating), EC 2.3.1.0
   Malonyl-acyl-carrierprotein- + isovaleryl-ACP -> CO2 + ACP + 5-methyl-3-oxo-hexanoyl-ACP  (cytosol)
   Genes: 797516_._3_._peg_._492 and 797516_._3_._peg_._496

99. 5-methyl-3-oxo-hexanoyl-ACP:NADP+ oxidoreductase, EC 1.1.1.0
   NADPH + H+ + 5-methyl-3-oxo-hexanoyl-ACP -> NADP + 5-methyl-3-hydroxy-hexanoyl-ACP  (cytosol)

100. 5-methyl-3-hydroxy-hexanoyl-ACP hydro-lyase, EC 4.2.1.0
   5-methyl-3-hydroxy-hexanoyl-ACP -> H2O + 5-methyl-trans-hex-2-enoyl-ACP  (cytosol)

101. 5-methyl-trans-hex-2-enoyl-ACP:NAD+ oxidoreductase (A-specific), EC 1.3.1.0
   NADH + H+ + 5-methyl-trans-hex-2-enoyl-ACP -> NAD + 5-methyl-hexanoyl-ACP  (cytosol)
   Genes: 797516_._3_._peg_._486

102. 5-methyl-hexanoyl-ACP:malonyl-[acyl-carrier-protein] C-acyltransferase (decarboxylating), EC 2.3.1.0
   Malonyl-acyl-carrierprotein- + 5-methyl-hexanoyl-ACP -> CO2 + ACP + 7-methyl-3-oxo-octanoyl-ACP  (cytosol)
   Genes: 797516_._3_._peg_._492 and 797516_._3_._peg_._496

103. 7-methyl-3-oxo-octanoyl-ACP:NADP+ oxidoreductase, EC 1.1.1.0
   NADPH + H+ + 7-methyl-3-oxo-octanoyl-ACP -> NADP + 7-methyl-3-hydroxy-octanoyl-ACP  (cytosol)

104. 7-methyl-3-hydroxy-octanoyl-ACP hydro-lyase, EC 4.2.1.0
   7-methyl-3-hydroxy-octanoyl-ACP -> H2O + 7-methyl-trans-oct-2-enoyl-ACP  (cytosol)

105. 7-methyl-trans-oct-2-enoyl-ACP:NAD+ oxidoreductase (A-specific), EC 1.3.1.0
   NADH + H+ + 7-methyl-trans-oct-2-enoyl-ACP -> NAD + 7-methyl-octanoyl-ACP  (cytosol)
   Genes: 797516_._3_._peg_._486

106. 7-methyl-octanoyl-ACP:malonyl-[acyl-carrier-protein] C-acyltransferase (decarboxylating), EC 2.3.1.0
   Malonyl-acyl-carrierprotein- + 7-methyl-octanoyl-ACP -> CO2 + ACP + 9-methyl-3-oxo-decanoyl-ACP  (cytosol)
   Genes: 797516_._3_._peg_._492 and 797516_._3_._peg_._496

107. 9-methyl-3-oxo-decanoyl-ACP:NADP+ oxidoreductase, EC 1.1.1.0
   NADPH + H+ + 9-methyl-3-oxo-decanoyl-ACP -> NADP + 9-methyl-3-hydroxy-decanoyl-ACP  (cytosol)

108. 9-methyl-3-hydroxy-decanoyl-ACP hydro-lyase, EC 4.2.1.0
   9-methyl-3-hydroxy-decanoyl-ACP -> H2O + 9-methyl-trans-dec-2-enoyl-ACP  (cytosol)

109. 9-methyl-trans-dec-2-enoyl-ACP:NAD+ oxidoreductase (A-specific), EC 1.3.1.0
   NADH + H+ + 9-methyl-trans-dec-2-enoyl-ACP -> NAD + 9-methyl-decanoyl-ACP  (cytosol)
   Genes: 797516_._3_._peg_._486

110. 9-methyl-decanoyl-ACP:malonyl-[acyl-carrier-protein] C-acyltransferase (decarboxylating), EC 2.3.1.0
   Malonyl-acyl-carrierprotein- + 9-methyl-decanoyl-ACP -> CO2 + ACP + 11-methyl-3-oxo-dodecanoyl-ACP  (cytosol)
   Genes: 797516_._3_._peg_._492 and 797516_._3_._peg_._496

111. 11-methyl-3-oxo-dodecanoyl-ACP:NADP+ oxidoreductase, EC 1.1.1.0
   NADPH + H+ + 11-methyl-3-oxo-dodecanoyl-ACP -> NADP + 11-methyl-3-hydroxy-dodecanoyl-ACP  (cytosol)

112. 11-methyl-3-hydroxy-dodecanoyl-ACP hydro-lyase, EC 4.2.1.0
   11-methyl-3-hydroxy-dodecanoyl-ACP -> H2O + 11-methyl-trans-dodec-2-enoyl-ACP  (cytosol)

113. 11-methyl-trans-dodec-2-enoyl-ACP:NAD+ oxidoreductase (A-specific), EC 1.3.1.0
   NADH + H+ + 11-methyl-trans-dodec-2-enoyl-ACP -> NAD + 11-methyl-dodecanoyl-ACP  (cytosol)
   Genes: 797516_._3_._peg_._486

114. 11-methyl-dodecanoyl-ACP:malonyl-[acyl-carrier-protein] C-acyltransferase (decarboxylating), EC 2.3.1.0
   Malonyl-acyl-carrierprotein- + 11-methyl-dodecanoyl-ACP -> CO2 + ACP + 13-methyl-3-oxo-tetra-decanoyl-ACP  (cytosol)
   Genes: 797516_._3_._peg_._492 and 797516_._3_._peg_._496

115. 13-methyl-3-oxo-tetra-decanoyl-ACP:NADP+ oxidoreductase, EC 1.1.1.0
   NADPH + H+ + 13-methyl-3-oxo-tetra-decanoyl-ACP -> NADP + 13-methyl-3-hydroxy-tetra-decanoyl-ACP  (cytosol)

116. 13-methyl-3-hydroxy-tetra-decanoyl-ACP hydro-lyase, EC 4.2.1.0
   13-methyl-3-hydroxy-tetra-decanoyl-ACP -> H2O + 13-methyl-trans-tetra-dec-2-enoyl-ACP  (cytosol)

117. 13-methyl-trans-tetra-dec-2-enoyl-ACP:NAD+ oxidoreductase (A-specific), EC 1.3.1.0
   NADH + H+ + 13-methyl-trans-tetra-dec-2-enoyl-ACP -> NAD + 13-methyl-tetra-decanoyl-ACP  (cytosol)
   Genes: 797516_._3_._peg_._486

118. 13-methyl-tetra-decanoyl-ACP:malonyl-[acyl-carrier-protein] C-acyltransferase (decarboxylating), EC 2.3.1.0
   Malonyl-acyl-carrierprotein- + 13-methyl-tetra-decanoyl-ACP -> CO2 + ACP + 15-methyl-3-oxo-hexa-decanoyl-ACP  (cytosol)
   Genes: 797516_._3_._peg_._492 and 797516_._3_._peg_._496

119. 15-methyl-3-oxo-hexa-decanoyl-ACP:NADP+ oxidoreductase, EC 1.1.1.0
   NADPH + H+ + 15-methyl-3-oxo-hexa-decanoyl-ACP -> NADP + 15-methyl-3-hydroxy-hexa-decanoyl-ACP  (cytosol)

120. 15-methyl-3-hydroxy-hexa-decanoyl-ACP hydro-lyase, EC 4.2.1.0
   15-methyl-3-hydroxy-hexa-decanoyl-ACP -> H2O + 15-methyl-trans-hexa-dec-2-enoyl-ACP  (cytosol)

121. 15-methyl-trans-hexa-dec-2-enoyl-ACP:NAD+ oxidoreductase (A-specific), EC 1.3.1.0
   NADH + H+ + 15-methyl-trans-hexa-dec-2-enoyl-ACP -> NAD + 15-methyl-hexa-decanoyl-ACP  (cytosol)
   Genes: 797516_._3_._peg_._486

122. 4-methyl-3-oxo-hexanoyl-ACP:NADP+ oxidoreductase, EC 1.1.1.0
   NADPH + H+ + 4-methyl-3-oxo-hexanoyl-ACP -> NADP + 4-methyl-3-hydroxy-hexanoyl-ACP  (cytosol)

123. 4-methyl-3-hydroxy-hexanoyl-ACP hydro-lyase, EC 4.2.1.0
   4-methyl-3-hydroxy-hexanoyl-ACP -> H2O + 4-methyl-trans-hex-2-enoyl-ACP  (cytosol)

124. 4-methyl-trans-hex-2-enoyl-ACP:NAD+ oxidoreductase (A-specific), EC 1.3.1.0
   NADH + H+ + 4-methyl-trans-hex-2-enoyl-ACP -> NAD + 4-methyl-hexanoyl-ACP  (cytosol)
   Genes: 797516_._3_._peg_._486

125. 4-methyl-hexanoyl-ACP:malonyl-[acyl-carrier-protein] C-acyltransferase (decarboxylating), EC 2.3.1.0
   Malonyl-acyl-carrierprotein- + 4-methyl-hexanoyl-ACP -> CO2 + ACP + 6-methyl-3-oxo-octanoyl-ACP  (cytosol)
   Genes: 797516_._3_._peg_._492 and 797516_._3_._peg_._496

126. 6-methyl-3-oxo-octanoyl-ACP:NADP+ oxidoreductase, EC 1.1.1.0
   NADPH + H+ + 6-methyl-3-oxo-octanoyl-ACP -> NADP + 6-methyl-3-hydroxy-octanoyl-ACP  (cytosol)

127. 6-methyl-3-hydroxy-octanoyl-ACP hydro-lyase, EC 4.2.1.0
   6-methyl-3-hydroxy-octanoyl-ACP -> H2O + 6-methyl-trans-oct-2-enoyl-ACP  (cytosol)

128. 6-methyl-trans-oct-2-enoyl-ACP:NAD+ oxidoreductase (A-specific), EC 1.3.1.0
   NADH + H+ + 6-methyl-trans-oct-2-enoyl-ACP -> NAD + 6-methyl-octanoyl-ACP  (cytosol)
   Genes: 797516_._3_._peg_._486

129. 6-methyl-octanoyl-ACP:malonyl-[acyl-carrier-protein] C-acyltransferase (decarboxylating), EC 2.3.1.0
   Malonyl-acyl-carrierprotein- + 6-methyl-octanoyl-ACP -> CO2 + ACP + 8-methyl-3-oxo-decanoyl-ACP  (cytosol)
   Genes: 797516_._3_._peg_._492 and 797516_._3_._peg_._496

130. 8-methyl-3-oxo-decanoyl-ACP:NADP+ oxidoreductase, EC 1.1.1.0
   NADPH + H+ + 8-methyl-3-oxo-decanoyl-ACP -> NADP + 8-methyl-3-hydroxy-decanoyl-ACP  (cytosol)

131. 8-methyl-3-hydroxy-decanoyl-ACP hydro-lyase, EC 4.2.1.0
   8-methyl-3-hydroxy-decanoyl-ACP -> H2O + 8-methyl-trans-dec-2-enoyl-ACP  (cytosol)

132. 8-methyl-trans-dec-2-enoyl-ACP:NAD+ oxidoreductase (A-specific), EC 1.3.1.0
   NADH + H+ + 8-methyl-trans-dec-2-enoyl-ACP -> NAD + 8-methyl-decanoyl-ACP  (cytosol)
   Genes: 797516_._3_._peg_._486

133. 8-methyl-decanoyl-ACP:malonyl-[acyl-carrier-protein] C-acyltransferase (decarboxylating), EC 2.3.1.0
   Malonyl-acyl-carrierprotein- + 8-methyl-decanoyl-ACP -> CO2 + ACP + 10-methyl-3-oxo-dodecanoyl-ACP  (cytosol)
   Genes: 797516_._3_._peg_._492 and 797516_._3_._peg_._496

134. 10-methyl-3-oxo-dodecanoyl-ACP:NADP+ oxidoreductase, EC 1.1.1.0
   NADPH + H+ + 10-methyl-3-oxo-dodecanoyl-ACP -> NADP + 10-methyl-3-hydroxy-dodecanoyl-ACP  (cytosol)

135. 10-methyl-3-hydroxy-dodecanoyl-ACP hydro-lyase, EC 4.2.1.0
   10-methyl-3-hydroxy-dodecanoyl-ACP -> H2O + 10-methyl-trans-dodec-2-enoyl-ACP  (cytosol)

136. 10-methyl-trans-dodec-2-enoyl-ACP:NAD+ oxidoreductase (A-specific), EC 1.3.1.0
   NADH + H+ + 10-methyl-trans-dodec-2-enoyl-ACP -> NAD + 10-methyl-dodecanoyl-ACP  (cytosol)
   Genes: 797516_._3_._peg_._486

137. 10-methyl-dodecanoyl-ACP:malonyl-[acyl-carrier-protein] C-acyltransferase (decarboxylating), EC 2.3.1.0
   Malonyl-acyl-carrierprotein- + 10-methyl-dodecanoyl-ACP -> CO2 + ACP + 12-methyl-3-oxo-tetra-decanoyl-ACP  (cytosol)
   Genes: 797516_._3_._peg_._492 and 797516_._3_._peg_._496